One subsystem of ecModel_batch (SysBioChalmers/EnzymeConstrained_humanModels), a genome-scale metabolic model of Homo sapiens: 1503 reactions and 81 genes (part 3 of 7).

432. (reversible) (No6)
   2.0276e-07 prot_P0CG30 [extracellular] + pmet_HMR_2068_REV [cytosol] => 2-hydroxyestrone-1-S-glutathione [cytosol]
   Genes: GSTT2B

433. (reversible) (No7)
   2.0276e-07 prot_P09488 [extracellular] + pmet_HMR_2068_REV [cytosol] => 2-hydroxyestrone-1-S-glutathione [cytosol]
   Genes: GSTM1

434. (reversible) (No8)
   2.0276e-07 prot_P46439 [extracellular] + pmet_HMR_2068_REV [cytosol] => 2-hydroxyestrone-1-S-glutathione [cytosol]
   Genes: GSTM5

435. (reversible) (No9)
   2.0276e-07 prot_P21266 [extracellular] + pmet_HMR_2068_REV [cytosol] => 2-hydroxyestrone-1-S-glutathione [cytosol]
   Genes: GSTM3

436. (reversible) (No10)
   2.0276e-07 prot_O14880 [extracellular] + pmet_HMR_2068_REV [cytosol] => 2-hydroxyestrone-1-S-glutathione [cytosol]
   Genes: MGST3

437. (reversible) (No11)
   2.0276e-07 prot_P78417 [extracellular] + pmet_HMR_2068_REV [cytosol] => 2-hydroxyestrone-1-S-glutathione [cytosol]
   Genes: GSTO1

438. (reversible) (No12)
   2.0276e-07 prot_O60760 [extracellular] + pmet_HMR_2068_REV [cytosol] => 2-hydroxyestrone-1-S-glutathione [cytosol]
   Genes: HPGDS

439. (reversible) (No13)
   2.0276e-07 prot_Q03013 [extracellular] + pmet_HMR_2068_REV [cytosol] => 2-hydroxyestrone-1-S-glutathione [cytosol]
   Genes: GSTM4

440. (reversible) (No14)
   2.0276e-07 prot_O15217 [extracellular] + pmet_HMR_2068_REV [cytosol] => 2-hydroxyestrone-1-S-glutathione [cytosol]
   Genes: GSTA4

441. (reversible) (No15)
   2.0276e-07 prot_Q16772 [extracellular] + pmet_HMR_2068_REV [cytosol] => 2-hydroxyestrone-1-S-glutathione [cytosol]
   Genes: GSTA3

442. (reversible) (No16)
   2.0276e-07 prot_Q7RTV2 [extracellular] + pmet_HMR_2068_REV [cytosol] => 2-hydroxyestrone-1-S-glutathione [cytosol]
   Genes: GSTA5

443. (reversible) (No17)
   2.0276e-07 prot_Q9Y2Q3 [extracellular] + pmet_HMR_2068_REV [cytosol] => 2-hydroxyestrone-1-S-glutathione [cytosol]
   Genes: GSTK1

444. (reversible) (No18)
   2.0276e-07 prot_P28161 [extracellular] + pmet_HMR_2068_REV [cytosol] => 2-hydroxyestrone-1-S-glutathione [cytosol]
   Genes: GSTM2

445. (reversible) (No19)
   2.0276e-07 prot_P08263 [extracellular] + pmet_HMR_2068_REV [cytosol] => 2-hydroxyestrone-1-S-glutathione [cytosol]
   Genes: GSTA1

446. (reversible) (No20)
   2.0276e-07 prot_P09210 [extracellular] + pmet_HMR_2068_REV [cytosol] => 2-hydroxyestrone-1-S-glutathione [cytosol]
   Genes: GSTA2

447. (reversible) (No21)
   2.0276e-07 prot_P30711 [extracellular] + pmet_HMR_2068_REV [cytosol] => 2-hydroxyestrone-1-S-glutathione [cytosol]
   Genes: GSTT1

448. (reversible) (arm)
   estrone-2,3-quinone + GSH => pmet_HMR_2072_REV  (cytosol)
   Genes: MGST1 or GSTO2 or GSTP1 or MGST2 or GSTT2 or GSTZ1 or GSTT2B or GSTM1 or GSTM5 or GSTM3 or MGST3 or GSTO1 or HPGDS or GSTM4 or GSTA4 or GSTA3 or GSTA5 or GSTK1 or GSTM2 or GSTA1 or GSTA2 or GSTT1

449. (reversible) (No1)
   2.0276e-07 prot_P10620 [extracellular] + pmet_HMR_2072_REV [cytosol] => 2-hydroxyestrone-4-S-glutathione [cytosol]
   Genes: MGST1

450. (arm)
   2-hydroxyestrone-4-S-glutathione => pmet_HMR_2072  (cytosol)
   Genes: MGST1 or GSTO2 or GSTP1 or MGST2 or GSTT2 or GSTZ1 or GSTT2B or GSTM1 or GSTM5 or GSTM3 or MGST3 or GSTO1 or HPGDS or GSTM4 or GSTA4 or GSTA3 or GSTA5 or GSTK1 or GSTM2 or GSTA1 or GSTA2 or GSTT1

451. (No1)
   2.8935e-08 prot_P10620 [extracellular] + pmet_HMR_2072 [cytosol] => estrone-2,3-quinone [cytosol] + GSH [cytosol]
   Genes: MGST1

452. (arm)
   17beta-estradiol-3,4-quinone + GSH => pmet_HMR_2095  (cytosol)
   Genes: MGST1 or GSTO2 or GSTP1 or MGST2 or GSTT2 or GSTZ1 or GSTT2B or GSTM1 or GSTM5 or GSTM3 or MGST3 or GSTO1 or HPGDS or GSTM4 or GSTA4 or GSTA3 or GSTA5 or GSTK1 or GSTM2 or GSTA1 or GSTA2 or GSTT1

453. (No1)
   2.0276e-07 prot_P10620 [extracellular] + pmet_HMR_2095 [cytosol] => 4-hydroxy-17beta-estradiol-2-S-glutathione [cytosol]
   Genes: MGST1

454. (reversible) (arm)
   4-hydroxy-17beta-estradiol-2-S-glutathione => pmet_HMR_2095_REV  (cytosol)
   Genes: MGST1 or GSTO2 or GSTP1 or MGST2 or GSTT2 or GSTZ1 or GSTT2B or GSTM1 or GSTM5 or GSTM3 or MGST3 or GSTO1 or HPGDS or GSTM4 or GSTA4 or GSTA3 or GSTA5 or GSTK1 or GSTM2 or GSTA1 or GSTA2 or GSTT1

455. (reversible) (No1)
   2.8935e-08 prot_P10620 [extracellular] + pmet_HMR_2095_REV [cytosol] => 17beta-estradiol-3,4-quinone [cytosol] + GSH [cytosol]
   Genes: MGST1

456. (arm)
   17beta-estradiol-2,3-quinone + GSH => pmet_HMR_2106  (cytosol)
   Genes: MGST1 or GSTO2 or GSTP1 or MGST2 or GSTT2 or GSTZ1 or GSTT2B or GSTM1 or GSTM5 or GSTM3 or MGST3 or GSTO1 or HPGDS or GSTM4 or GSTA4 or GSTA3 or GSTA5 or GSTK1 or GSTM2 or GSTA1 or GSTA2 or GSTT1

457. (No1)
   2.0276e-07 prot_P10620 [extracellular] + pmet_HMR_2106 [cytosol] => 2-hydroxy-17beta-estradiol-4-S-glutathione [cytosol]
   Genes: MGST1

458. (reversible) (arm)
   2-hydroxy-17beta-estradiol-4-S-glutathione => pmet_HMR_2106_REV  (cytosol)
   Genes: MGST1 or GSTO2 or GSTP1 or MGST2 or GSTT2 or GSTZ1 or GSTT2B or GSTM1 or GSTM5 or GSTM3 or MGST3 or GSTO1 or HPGDS or GSTM4 or GSTA4 or GSTA3 or GSTA5 or GSTK1 or GSTM2 or GSTA1 or GSTA2 or GSTT1

459. (reversible) (No1)
   2.8935e-08 prot_P10620 [extracellular] + pmet_HMR_2106_REV [cytosol] => 17beta-estradiol-2,3-quinone [cytosol] + GSH [cytosol]
   Genes: MGST1

460. (arm)
   17beta-estradiol-2,3-quinone + GSH => pmet_HMR_2110  (cytosol)
   Genes: MGST1 or GSTO2 or GSTP1 or MGST2 or GSTT2 or GSTZ1 or GSTT2B or GSTM1 or GSTM5 or GSTM3 or MGST3 or GSTO1 or HPGDS or GSTM4 or GSTA4 or GSTA3 or GSTA5 or GSTK1 or GSTM2 or GSTA1 or GSTA2 or GSTT1

461. (No1)
   2.0276e-07 prot_P10620 [extracellular] + pmet_HMR_2110 [cytosol] => 2-hydroxy-17beta-estradiol-1-S-glutathione [cytosol]
   Genes: MGST1

462. (reversible) (arm)
   2-hydroxy-17beta-estradiol-1-S-glutathione => pmet_HMR_2110_REV  (cytosol)
   Genes: MGST1 or GSTO2 or GSTP1 or MGST2 or GSTT2 or GSTZ1 or GSTT2B or GSTM1 or GSTM5 or GSTM3 or MGST3 or GSTO1 or HPGDS or GSTM4 or GSTA4 or GSTA3 or GSTA5 or GSTK1 or GSTM2 or GSTA1 or GSTA2 or GSTT1

463. (reversible) (No1)
   2.8935e-08 prot_P10620 [extracellular] + pmet_HMR_2110_REV [cytosol] => 17beta-estradiol-2,3-quinone [cytosol] + GSH [cytosol]
   Genes: MGST1

464. (reversible) (arm)
   estrone-3,4-quinone + GSH => pmet_HMR_2083_REV  (cytosol)
   Genes: MGST1 or GSTO2 or GSTP1 or MGST2 or GSTT2 or GSTZ1 or GSTT2B or GSTM1 or GSTM5 or GSTM3 or MGST3 or GSTO1 or HPGDS or GSTM4 or GSTA4 or GSTA3 or GSTA5 or GSTK1 or GSTM2 or GSTA1 or GSTA2 or GSTT1

465. (reversible) (No1)
   2.0276e-07 prot_P10620 [extracellular] + pmet_HMR_2083_REV [cytosol] => 4-hydroxyestrone-2-S-glutathione [cytosol]
   Genes: MGST1

466. (arm)
   4-hydroxyestrone-2-S-glutathione => pmet_HMR_2083  (cytosol)
   Genes: MGST1 or GSTO2 or GSTP1 or MGST2 or GSTT2 or GSTZ1 or GSTT2B or GSTM1 or GSTM5 or GSTM3 or MGST3 or GSTO1 or HPGDS or GSTM4 or GSTA4 or GSTA3 or GSTA5 or GSTK1 or GSTM2 or GSTA1 or GSTA2 or GSTT1

467. (No1)
   2.8935e-08 prot_P10620 [extracellular] + pmet_HMR_2083 [cytosol] => estrone-3,4-quinone [cytosol] + GSH [cytosol]
   Genes: MGST1

468. (No2)
   2.8935e-08 prot_Q9H4Y5 [extracellular] + pmet_HMR_2083 [cytosol] => estrone-3,4-quinone [cytosol] + GSH [cytosol]
   Genes: GSTO2

469. (No3)
   2.8935e-08 prot_P09211 [extracellular] + pmet_HMR_2083 [cytosol] => estrone-3,4-quinone [cytosol] + GSH [cytosol]
   Genes: GSTP1

470. (No4)
   2.8935e-08 prot_Q99735 [extracellular] + pmet_HMR_2083 [cytosol] => estrone-3,4-quinone [cytosol] + GSH [cytosol]
   Genes: MGST2

471. (No5)
   2.8935e-08 prot_O43708 [extracellular] + pmet_HMR_2083 [cytosol] => estrone-3,4-quinone [cytosol] + GSH [cytosol]
   Genes: GSTZ1

472. (No6)
   2.8935e-08 prot_P0CG30 [extracellular] + pmet_HMR_2083 [cytosol] => estrone-3,4-quinone [cytosol] + GSH [cytosol]
   Genes: GSTT2B

473. (No7)
   2.8935e-08 prot_P09488 [extracellular] + pmet_HMR_2083 [cytosol] => estrone-3,4-quinone [cytosol] + GSH [cytosol]
   Genes: GSTM1

474. (No8)
   2.8935e-08 prot_P46439 [extracellular] + pmet_HMR_2083 [cytosol] => estrone-3,4-quinone [cytosol] + GSH [cytosol]
   Genes: GSTM5

475. (No9)
   2.8935e-08 prot_P21266 [extracellular] + pmet_HMR_2083 [cytosol] => estrone-3,4-quinone [cytosol] + GSH [cytosol]
   Genes: GSTM3

476. (No10)
   2.8935e-08 prot_O14880 [extracellular] + pmet_HMR_2083 [cytosol] => estrone-3,4-quinone [cytosol] + GSH [cytosol]
   Genes: MGST3

477. (No11)
   2.8935e-08 prot_P78417 [extracellular] + pmet_HMR_2083 [cytosol] => estrone-3,4-quinone [cytosol] + GSH [cytosol]
   Genes: GSTO1

478. (No12)
   2.8935e-08 prot_O60760 [extracellular] + pmet_HMR_2083 [cytosol] => estrone-3,4-quinone [cytosol] + GSH [cytosol]
   Genes: HPGDS

479. (No13)
   2.8935e-08 prot_Q03013 [extracellular] + pmet_HMR_2083 [cytosol] => estrone-3,4-quinone [cytosol] + GSH [cytosol]
   Genes: GSTM4

480. (No14)
   2.8935e-08 prot_O15217 [extracellular] + pmet_HMR_2083 [cytosol] => estrone-3,4-quinone [cytosol] + GSH [cytosol]
   Genes: GSTA4

481. (No15)
   2.8935e-08 prot_Q16772 [extracellular] + pmet_HMR_2083 [cytosol] => estrone-3,4-quinone [cytosol] + GSH [cytosol]
   Genes: GSTA3

482. (No16)
   2.8935e-08 prot_Q7RTV2 [extracellular] + pmet_HMR_2083 [cytosol] => estrone-3,4-quinone [cytosol] + GSH [cytosol]
   Genes: GSTA5

483. (No17)
   2.8935e-08 prot_Q9Y2Q3 [extracellular] + pmet_HMR_2083 [cytosol] => estrone-3,4-quinone [cytosol] + GSH [cytosol]
   Genes: GSTK1

484. (No18)
   2.8935e-08 prot_P28161 [extracellular] + pmet_HMR_2083 [cytosol] => estrone-3,4-quinone [cytosol] + GSH [cytosol]
   Genes: GSTM2

485. (No19)
   2.8935e-08 prot_P08263 [extracellular] + pmet_HMR_2083 [cytosol] => estrone-3,4-quinone [cytosol] + GSH [cytosol]
   Genes: GSTA1

486. (No20)
   2.8935e-08 prot_P09210 [extracellular] + pmet_HMR_2083 [cytosol] => estrone-3,4-quinone [cytosol] + GSH [cytosol]
   Genes: GSTA2

487. (No21)
   2.8935e-08 prot_P30711 [extracellular] + pmet_HMR_2083 [cytosol] => estrone-3,4-quinone [cytosol] + GSH [cytosol]
   Genes: GSTT1

488. (reversible) (No2)
   2.0276e-07 prot_Q9H4Y5 [extracellular] + pmet_HMR_2083_REV [cytosol] => 4-hydroxyestrone-2-S-glutathione [cytosol]
   Genes: GSTO2

489. (reversible) (No3)
   2.0276e-07 prot_P09211 [extracellular] + pmet_HMR_2083_REV [cytosol] => 4-hydroxyestrone-2-S-glutathione [cytosol]
   Genes: GSTP1

490. (reversible) (No4)
   2.0276e-07 prot_Q99735 [extracellular] + pmet_HMR_2083_REV [cytosol] => 4-hydroxyestrone-2-S-glutathione [cytosol]
   Genes: MGST2

491. (reversible) (No5)
   2.0276e-07 prot_O43708 [extracellular] + pmet_HMR_2083_REV [cytosol] => 4-hydroxyestrone-2-S-glutathione [cytosol]
   Genes: GSTZ1

492. (reversible) (No6)
   2.0276e-07 prot_P0CG30 [extracellular] + pmet_HMR_2083_REV [cytosol] => 4-hydroxyestrone-2-S-glutathione [cytosol]
   Genes: GSTT2B

493. (reversible) (No7)
   2.0276e-07 prot_P09488 [extracellular] + pmet_HMR_2083_REV [cytosol] => 4-hydroxyestrone-2-S-glutathione [cytosol]
   Genes: GSTM1

494. (reversible) (No8)
   2.0276e-07 prot_P46439 [extracellular] + pmet_HMR_2083_REV [cytosol] => 4-hydroxyestrone-2-S-glutathione [cytosol]
   Genes: GSTM5

495. (reversible) (No9)
   2.0276e-07 prot_P21266 [extracellular] + pmet_HMR_2083_REV [cytosol] => 4-hydroxyestrone-2-S-glutathione [cytosol]
   Genes: GSTM3

496. (reversible) (No10)
   2.0276e-07 prot_O14880 [extracellular] + pmet_HMR_2083_REV [cytosol] => 4-hydroxyestrone-2-S-glutathione [cytosol]
   Genes: MGST3

497. (reversible) (No11)
   2.0276e-07 prot_P78417 [extracellular] + pmet_HMR_2083_REV [cytosol] => 4-hydroxyestrone-2-S-glutathione [cytosol]
   Genes: GSTO1

498. (reversible) (No12)
   2.0276e-07 prot_O60760 [extracellular] + pmet_HMR_2083_REV [cytosol] => 4-hydroxyestrone-2-S-glutathione [cytosol]
   Genes: HPGDS

499. (reversible) (No13)
   2.0276e-07 prot_Q03013 [extracellular] + pmet_HMR_2083_REV [cytosol] => 4-hydroxyestrone-2-S-glutathione [cytosol]
   Genes: GSTM4

500. (reversible) (No14)
   2.0276e-07 prot_O15217 [extracellular] + pmet_HMR_2083_REV [cytosol] => 4-hydroxyestrone-2-S-glutathione [cytosol]
   Genes: GSTA4

501. (reversible) (No15)
   2.0276e-07 prot_Q16772 [extracellular] + pmet_HMR_2083_REV [cytosol] => 4-hydroxyestrone-2-S-glutathione [cytosol]
   Genes: GSTA3

502. (reversible) (No16)
   2.0276e-07 prot_Q7RTV2 [extracellular] + pmet_HMR_2083_REV [cytosol] => 4-hydroxyestrone-2-S-glutathione [cytosol]
   Genes: GSTA5

503. (reversible) (No17)
   2.0276e-07 prot_Q9Y2Q3 [extracellular] + pmet_HMR_2083_REV [cytosol] => 4-hydroxyestrone-2-S-glutathione [cytosol]
   Genes: GSTK1

504. (reversible) (No18)
   2.0276e-07 prot_P28161 [extracellular] + pmet_HMR_2083_REV [cytosol] => 4-hydroxyestrone-2-S-glutathione [cytosol]
   Genes: GSTM2

505. (reversible) (No19)
   2.0276e-07 prot_P08263 [extracellular] + pmet_HMR_2083_REV [cytosol] => 4-hydroxyestrone-2-S-glutathione [cytosol]
   Genes: GSTA1

506. (reversible) (No20)
   2.0276e-07 prot_P09210 [extracellular] + pmet_HMR_2083_REV [cytosol] => 4-hydroxyestrone-2-S-glutathione [cytosol]
   Genes: GSTA2

507. (reversible) (No21)
   2.0276e-07 prot_P30711 [extracellular] + pmet_HMR_2083_REV [cytosol] => 4-hydroxyestrone-2-S-glutathione [cytosol]
   Genes: GSTT1

508. (reversible) (No2)
   2.8935e-08 prot_Q9H4Y5 [extracellular] + pmet_HMR_2110_REV [cytosol] => 17beta-estradiol-2,3-quinone [cytosol] + GSH [cytosol]
   Genes: GSTO2

509. (reversible) (No3)
   2.8935e-08 prot_P09211 [extracellular] + pmet_HMR_2110_REV [cytosol] => 17beta-estradiol-2,3-quinone [cytosol] + GSH [cytosol]
   Genes: GSTP1

510. (reversible) (No4)
   2.8935e-08 prot_Q99735 [extracellular] + pmet_HMR_2110_REV [cytosol] => 17beta-estradiol-2,3-quinone [cytosol] + GSH [cytosol]
   Genes: MGST2

511. (reversible) (No5)
   2.8935e-08 prot_O43708 [extracellular] + pmet_HMR_2110_REV [cytosol] => 17beta-estradiol-2,3-quinone [cytosol] + GSH [cytosol]
   Genes: GSTZ1

512. (reversible) (No6)
   2.8935e-08 prot_P0CG30 [extracellular] + pmet_HMR_2110_REV [cytosol] => 17beta-estradiol-2,3-quinone [cytosol] + GSH [cytosol]
   Genes: GSTT2B

513. (reversible) (No7)
   2.8935e-08 prot_P09488 [extracellular] + pmet_HMR_2110_REV [cytosol] => 17beta-estradiol-2,3-quinone [cytosol] + GSH [cytosol]
   Genes: GSTM1

514. (reversible) (No8)
   2.8935e-08 prot_P46439 [extracellular] + pmet_HMR_2110_REV [cytosol] => 17beta-estradiol-2,3-quinone [cytosol] + GSH [cytosol]
   Genes: GSTM5

515. (reversible) (No9)
   2.8935e-08 prot_P21266 [extracellular] + pmet_HMR_2110_REV [cytosol] => 17beta-estradiol-2,3-quinone [cytosol] + GSH [cytosol]
   Genes: GSTM3

516. (reversible) (No10)
   2.8935e-08 prot_O14880 [extracellular] + pmet_HMR_2110_REV [cytosol] => 17beta-estradiol-2,3-quinone [cytosol] + GSH [cytosol]
   Genes: MGST3

517. (reversible) (No11)
   2.8935e-08 prot_P78417 [extracellular] + pmet_HMR_2110_REV [cytosol] => 17beta-estradiol-2,3-quinone [cytosol] + GSH [cytosol]
   Genes: GSTO1

518. (reversible) (No12)
   2.8935e-08 prot_O60760 [extracellular] + pmet_HMR_2110_REV [cytosol] => 17beta-estradiol-2,3-quinone [cytosol] + GSH [cytosol]
   Genes: HPGDS

519. (reversible) (No13)
   2.8935e-08 prot_Q03013 [extracellular] + pmet_HMR_2110_REV [cytosol] => 17beta-estradiol-2,3-quinone [cytosol] + GSH [cytosol]
   Genes: GSTM4

520. (reversible) (No14)
   2.8935e-08 prot_O15217 [extracellular] + pmet_HMR_2110_REV [cytosol] => 17beta-estradiol-2,3-quinone [cytosol] + GSH [cytosol]
   Genes: GSTA4

521. (reversible) (No15)
   2.8935e-08 prot_Q16772 [extracellular] + pmet_HMR_2110_REV [cytosol] => 17beta-estradiol-2,3-quinone [cytosol] + GSH [cytosol]
   Genes: GSTA3

522. (reversible) (No16)
   2.8935e-08 prot_Q7RTV2 [extracellular] + pmet_HMR_2110_REV [cytosol] => 17beta-estradiol-2,3-quinone [cytosol] + GSH [cytosol]
   Genes: GSTA5

523. (reversible) (No17)
   2.8935e-08 prot_Q9Y2Q3 [extracellular] + pmet_HMR_2110_REV [cytosol] => 17beta-estradiol-2,3-quinone [cytosol] + GSH [cytosol]
   Genes: GSTK1

524. (reversible) (No18)
   2.8935e-08 prot_P28161 [extracellular] + pmet_HMR_2110_REV [cytosol] => 17beta-estradiol-2,3-quinone [cytosol] + GSH [cytosol]
   Genes: GSTM2

525. (reversible) (No19)
   2.8935e-08 prot_P08263 [extracellular] + pmet_HMR_2110_REV [cytosol] => 17beta-estradiol-2,3-quinone [cytosol] + GSH [cytosol]
   Genes: GSTA1

526. (reversible) (No20)
   2.8935e-08 prot_P09210 [extracellular] + pmet_HMR_2110_REV [cytosol] => 17beta-estradiol-2,3-quinone [cytosol] + GSH [cytosol]
   Genes: GSTA2

527. (reversible) (No21)
   2.8935e-08 prot_P30711 [extracellular] + pmet_HMR_2110_REV [cytosol] => 17beta-estradiol-2,3-quinone [cytosol] + GSH [cytosol]
   Genes: GSTT1

528. (No2)
   2.0276e-07 prot_Q9H4Y5 [extracellular] + pmet_HMR_2110 [cytosol] => 2-hydroxy-17beta-estradiol-1-S-glutathione [cytosol]
   Genes: GSTO2

529. (No3)
   2.0276e-07 prot_P09211 [extracellular] + pmet_HMR_2110 [cytosol] => 2-hydroxy-17beta-estradiol-1-S-glutathione [cytosol]
   Genes: GSTP1

530. (No4)
   2.0276e-07 prot_Q99735 [extracellular] + pmet_HMR_2110 [cytosol] => 2-hydroxy-17beta-estradiol-1-S-glutathione [cytosol]
   Genes: MGST2

531. (No5)
   2.0276e-07 prot_O43708 [extracellular] + pmet_HMR_2110 [cytosol] => 2-hydroxy-17beta-estradiol-1-S-glutathione [cytosol]
   Genes: GSTZ1

532. (No6)
   2.0276e-07 prot_P0CG30 [extracellular] + pmet_HMR_2110 [cytosol] => 2-hydroxy-17beta-estradiol-1-S-glutathione [cytosol]
   Genes: GSTT2B

533. (No7)
   2.0276e-07 prot_P09488 [extracellular] + pmet_HMR_2110 [cytosol] => 2-hydroxy-17beta-estradiol-1-S-glutathione [cytosol]
   Genes: GSTM1

534. (No8)
   2.0276e-07 prot_P46439 [extracellular] + pmet_HMR_2110 [cytosol] => 2-hydroxy-17beta-estradiol-1-S-glutathione [cytosol]
   Genes: GSTM5

535. (No9)
   2.0276e-07 prot_P21266 [extracellular] + pmet_HMR_2110 [cytosol] => 2-hydroxy-17beta-estradiol-1-S-glutathione [cytosol]
   Genes: GSTM3

536. (No10)
   2.0276e-07 prot_O14880 [extracellular] + pmet_HMR_2110 [cytosol] => 2-hydroxy-17beta-estradiol-1-S-glutathione [cytosol]
   Genes: MGST3

537. (No11)
   2.0276e-07 prot_P78417 [extracellular] + pmet_HMR_2110 [cytosol] => 2-hydroxy-17beta-estradiol-1-S-glutathione [cytosol]
   Genes: GSTO1

538. (No12)
   2.0276e-07 prot_O60760 [extracellular] + pmet_HMR_2110 [cytosol] => 2-hydroxy-17beta-estradiol-1-S-glutathione [cytosol]
   Genes: HPGDS

539. (No13)
   2.0276e-07 prot_Q03013 [extracellular] + pmet_HMR_2110 [cytosol] => 2-hydroxy-17beta-estradiol-1-S-glutathione [cytosol]
   Genes: GSTM4

540. (No14)
   2.0276e-07 prot_O15217 [extracellular] + pmet_HMR_2110 [cytosol] => 2-hydroxy-17beta-estradiol-1-S-glutathione [cytosol]
   Genes: GSTA4

541. (No15)
   2.0276e-07 prot_Q16772 [extracellular] + pmet_HMR_2110 [cytosol] => 2-hydroxy-17beta-estradiol-1-S-glutathione [cytosol]
   Genes: GSTA3

542. (No16)
   2.0276e-07 prot_Q7RTV2 [extracellular] + pmet_HMR_2110 [cytosol] => 2-hydroxy-17beta-estradiol-1-S-glutathione [cytosol]
   Genes: GSTA5

543. (No17)
   2.0276e-07 prot_Q9Y2Q3 [extracellular] + pmet_HMR_2110 [cytosol] => 2-hydroxy-17beta-estradiol-1-S-glutathione [cytosol]
   Genes: GSTK1

544. (No18)
   2.0276e-07 prot_P28161 [extracellular] + pmet_HMR_2110 [cytosol] => 2-hydroxy-17beta-estradiol-1-S-glutathione [cytosol]
   Genes: GSTM2

545. (No19)
   2.0276e-07 prot_P08263 [extracellular] + pmet_HMR_2110 [cytosol] => 2-hydroxy-17beta-estradiol-1-S-glutathione [cytosol]
   Genes: GSTA1

546. (No20)
   2.0276e-07 prot_P09210 [extracellular] + pmet_HMR_2110 [cytosol] => 2-hydroxy-17beta-estradiol-1-S-glutathione [cytosol]
   Genes: GSTA2

547. (No21)
   2.0276e-07 prot_P30711 [extracellular] + pmet_HMR_2110 [cytosol] => 2-hydroxy-17beta-estradiol-1-S-glutathione [cytosol]
   Genes: GSTT1

548. (reversible) (No2)
   2.8935e-08 prot_Q9H4Y5 [extracellular] + pmet_HMR_2106_REV [cytosol] => 17beta-estradiol-2,3-quinone [cytosol] + GSH [cytosol]
   Genes: GSTO2

549. (reversible) (No3)
   2.8935e-08 prot_P09211 [extracellular] + pmet_HMR_2106_REV [cytosol] => 17beta-estradiol-2,3-quinone [cytosol] + GSH [cytosol]
   Genes: GSTP1

550. (reversible) (No4)
   2.8935e-08 prot_Q99735 [extracellular] + pmet_HMR_2106_REV [cytosol] => 17beta-estradiol-2,3-quinone [cytosol] + GSH [cytosol]
   Genes: MGST2

551. (reversible) (No5)
   2.8935e-08 prot_O43708 [extracellular] + pmet_HMR_2106_REV [cytosol] => 17beta-estradiol-2,3-quinone [cytosol] + GSH [cytosol]
   Genes: GSTZ1

552. (reversible) (No6)
   2.8935e-08 prot_P0CG30 [extracellular] + pmet_HMR_2106_REV [cytosol] => 17beta-estradiol-2,3-quinone [cytosol] + GSH [cytosol]
   Genes: GSTT2B

553. (reversible) (No7)
   2.8935e-08 prot_P09488 [extracellular] + pmet_HMR_2106_REV [cytosol] => 17beta-estradiol-2,3-quinone [cytosol] + GSH [cytosol]
   Genes: GSTM1

554. (reversible) (No8)
   2.8935e-08 prot_P46439 [extracellular] + pmet_HMR_2106_REV [cytosol] => 17beta-estradiol-2,3-quinone [cytosol] + GSH [cytosol]
   Genes: GSTM5

555. (reversible) (No9)
   2.8935e-08 prot_P21266 [extracellular] + pmet_HMR_2106_REV [cytosol] => 17beta-estradiol-2,3-quinone [cytosol] + GSH [cytosol]
   Genes: GSTM3

556. (reversible) (No10)
   2.8935e-08 prot_O14880 [extracellular] + pmet_HMR_2106_REV [cytosol] => 17beta-estradiol-2,3-quinone [cytosol] + GSH [cytosol]
   Genes: MGST3

557. (reversible) (No11)
   2.8935e-08 prot_P78417 [extracellular] + pmet_HMR_2106_REV [cytosol] => 17beta-estradiol-2,3-quinone [cytosol] + GSH [cytosol]
   Genes: GSTO1

558. (reversible) (No12)
   2.8935e-08 prot_O60760 [extracellular] + pmet_HMR_2106_REV [cytosol] => 17beta-estradiol-2,3-quinone [cytosol] + GSH [cytosol]
   Genes: HPGDS

559. (reversible) (No13)
   2.8935e-08 prot_Q03013 [extracellular] + pmet_HMR_2106_REV [cytosol] => 17beta-estradiol-2,3-quinone [cytosol] + GSH [cytosol]
   Genes: GSTM4

560. (reversible) (No14)
   2.8935e-08 prot_O15217 [extracellular] + pmet_HMR_2106_REV [cytosol] => 17beta-estradiol-2,3-quinone [cytosol] + GSH [cytosol]
   Genes: GSTA4

561. (reversible) (No15)
   2.8935e-08 prot_Q16772 [extracellular] + pmet_HMR_2106_REV [cytosol] => 17beta-estradiol-2,3-quinone [cytosol] + GSH [cytosol]
   Genes: GSTA3

562. (reversible) (No16)
   2.8935e-08 prot_Q7RTV2 [extracellular] + pmet_HMR_2106_REV [cytosol] => 17beta-estradiol-2,3-quinone [cytosol] + GSH [cytosol]
   Genes: GSTA5

563. (reversible) (No17)
   2.8935e-08 prot_Q9Y2Q3 [extracellular] + pmet_HMR_2106_REV [cytosol] => 17beta-estradiol-2,3-quinone [cytosol] + GSH [cytosol]
   Genes: GSTK1

564. (reversible) (No18)
   2.8935e-08 prot_P28161 [extracellular] + pmet_HMR_2106_REV [cytosol] => 17beta-estradiol-2,3-quinone [cytosol] + GSH [cytosol]
   Genes: GSTM2

565. (reversible) (No19)
   2.8935e-08 prot_P08263 [extracellular] + pmet_HMR_2106_REV [cytosol] => 17beta-estradiol-2,3-quinone [cytosol] + GSH [cytosol]
   Genes: GSTA1

566. (reversible) (No20)
   2.8935e-08 prot_P09210 [extracellular] + pmet_HMR_2106_REV [cytosol] => 17beta-estradiol-2,3-quinone [cytosol] + GSH [cytosol]
   Genes: GSTA2

567. (reversible) (No21)
   2.8935e-08 prot_P30711 [extracellular] + pmet_HMR_2106_REV [cytosol] => 17beta-estradiol-2,3-quinone [cytosol] + GSH [cytosol]
   Genes: GSTT1

568. (No2)
   2.0276e-07 prot_Q9H4Y5 [extracellular] + pmet_HMR_2106 [cytosol] => 2-hydroxy-17beta-estradiol-4-S-glutathione [cytosol]
   Genes: GSTO2

569. (No3)
   2.0276e-07 prot_P09211 [extracellular] + pmet_HMR_2106 [cytosol] => 2-hydroxy-17beta-estradiol-4-S-glutathione [cytosol]
   Genes: GSTP1

570. (No4)
   2.0276e-07 prot_Q99735 [extracellular] + pmet_HMR_2106 [cytosol] => 2-hydroxy-17beta-estradiol-4-S-glutathione [cytosol]
   Genes: MGST2

571. (No5)
   2.0276e-07 prot_O43708 [extracellular] + pmet_HMR_2106 [cytosol] => 2-hydroxy-17beta-estradiol-4-S-glutathione [cytosol]
   Genes: GSTZ1

572. (No6)
   2.0276e-07 prot_P0CG30 [extracellular] + pmet_HMR_2106 [cytosol] => 2-hydroxy-17beta-estradiol-4-S-glutathione [cytosol]
   Genes: GSTT2B

573. (No7)
   2.0276e-07 prot_P09488 [extracellular] + pmet_HMR_2106 [cytosol] => 2-hydroxy-17beta-estradiol-4-S-glutathione [cytosol]
   Genes: GSTM1

574. (No8)
   2.0276e-07 prot_P46439 [extracellular] + pmet_HMR_2106 [cytosol] => 2-hydroxy-17beta-estradiol-4-S-glutathione [cytosol]
   Genes: GSTM5

575. (No9)
   2.0276e-07 prot_P21266 [extracellular] + pmet_HMR_2106 [cytosol] => 2-hydroxy-17beta-estradiol-4-S-glutathione [cytosol]
   Genes: GSTM3

576. (No10)
   2.0276e-07 prot_O14880 [extracellular] + pmet_HMR_2106 [cytosol] => 2-hydroxy-17beta-estradiol-4-S-glutathione [cytosol]
   Genes: MGST3

577. (No11)
   2.0276e-07 prot_P78417 [extracellular] + pmet_HMR_2106 [cytosol] => 2-hydroxy-17beta-estradiol-4-S-glutathione [cytosol]
   Genes: GSTO1

578. (No12)
   2.0276e-07 prot_O60760 [extracellular] + pmet_HMR_2106 [cytosol] => 2-hydroxy-17beta-estradiol-4-S-glutathione [cytosol]
   Genes: HPGDS

579. (No13)
   2.0276e-07 prot_Q03013 [extracellular] + pmet_HMR_2106 [cytosol] => 2-hydroxy-17beta-estradiol-4-S-glutathione [cytosol]
   Genes: GSTM4

580. (No14)
   2.0276e-07 prot_O15217 [extracellular] + pmet_HMR_2106 [cytosol] => 2-hydroxy-17beta-estradiol-4-S-glutathione [cytosol]
   Genes: GSTA4

581. (No15)
   2.0276e-07 prot_Q16772 [extracellular] + pmet_HMR_2106 [cytosol] => 2-hydroxy-17beta-estradiol-4-S-glutathione [cytosol]
   Genes: GSTA3

582. (No16)
   2.0276e-07 prot_Q7RTV2 [extracellular] + pmet_HMR_2106 [cytosol] => 2-hydroxy-17beta-estradiol-4-S-glutathione [cytosol]
   Genes: GSTA5

583. (No17)
   2.0276e-07 prot_Q9Y2Q3 [extracellular] + pmet_HMR_2106 [cytosol] => 2-hydroxy-17beta-estradiol-4-S-glutathione [cytosol]
   Genes: GSTK1

584. (No18)
   2.0276e-07 prot_P28161 [extracellular] + pmet_HMR_2106 [cytosol] => 2-hydroxy-17beta-estradiol-4-S-glutathione [cytosol]
   Genes: GSTM2

585. (No19)
   2.0276e-07 prot_P08263 [extracellular] + pmet_HMR_2106 [cytosol] => 2-hydroxy-17beta-estradiol-4-S-glutathione [cytosol]
   Genes: GSTA1

586. (No20)
   2.0276e-07 prot_P09210 [extracellular] + pmet_HMR_2106 [cytosol] => 2-hydroxy-17beta-estradiol-4-S-glutathione [cytosol]
   Genes: GSTA2

587. (No21)
   2.0276e-07 prot_P30711 [extracellular] + pmet_HMR_2106 [cytosol] => 2-hydroxy-17beta-estradiol-4-S-glutathione [cytosol]
   Genes: GSTT1

588. (reversible) (No2)
   2.8935e-08 prot_Q9H4Y5 [extracellular] + pmet_HMR_2095_REV [cytosol] => 17beta-estradiol-3,4-quinone [cytosol] + GSH [cytosol]
   Genes: GSTO2

589. (reversible) (No3)
   2.8935e-08 prot_P09211 [extracellular] + pmet_HMR_2095_REV [cytosol] => 17beta-estradiol-3,4-quinone [cytosol] + GSH [cytosol]
   Genes: GSTP1

590. (reversible) (No4)
   2.8935e-08 prot_Q99735 [extracellular] + pmet_HMR_2095_REV [cytosol] => 17beta-estradiol-3,4-quinone [cytosol] + GSH [cytosol]
   Genes: MGST2

591. (reversible) (No5)
   2.8935e-08 prot_O43708 [extracellular] + pmet_HMR_2095_REV [cytosol] => 17beta-estradiol-3,4-quinone [cytosol] + GSH [cytosol]
   Genes: GSTZ1

592. (reversible) (No6)
   2.8935e-08 prot_P0CG30 [extracellular] + pmet_HMR_2095_REV [cytosol] => 17beta-estradiol-3,4-quinone [cytosol] + GSH [cytosol]
   Genes: GSTT2B

593. (reversible) (No7)
   2.8935e-08 prot_P09488 [extracellular] + pmet_HMR_2095_REV [cytosol] => 17beta-estradiol-3,4-quinone [cytosol] + GSH [cytosol]
   Genes: GSTM1

594. (reversible) (No8)
   2.8935e-08 prot_P46439 [extracellular] + pmet_HMR_2095_REV [cytosol] => 17beta-estradiol-3,4-quinone [cytosol] + GSH [cytosol]
   Genes: GSTM5

595. (reversible) (No9)
   2.8935e-08 prot_P21266 [extracellular] + pmet_HMR_2095_REV [cytosol] => 17beta-estradiol-3,4-quinone [cytosol] + GSH [cytosol]
   Genes: GSTM3

596. (reversible) (No10)
   2.8935e-08 prot_O14880 [extracellular] + pmet_HMR_2095_REV [cytosol] => 17beta-estradiol-3,4-quinone [cytosol] + GSH [cytosol]
   Genes: MGST3

597. (reversible) (No11)
   2.8935e-08 prot_P78417 [extracellular] + pmet_HMR_2095_REV [cytosol] => 17beta-estradiol-3,4-quinone [cytosol] + GSH [cytosol]
   Genes: GSTO1

598. (reversible) (No12)
   2.8935e-08 prot_O60760 [extracellular] + pmet_HMR_2095_REV [cytosol] => 17beta-estradiol-3,4-quinone [cytosol] + GSH [cytosol]
   Genes: HPGDS

599. (reversible) (No13)
   2.8935e-08 prot_Q03013 [extracellular] + pmet_HMR_2095_REV [cytosol] => 17beta-estradiol-3,4-quinone [cytosol] + GSH [cytosol]
   Genes: GSTM4

600. (reversible) (No14)
   2.8935e-08 prot_O15217 [extracellular] + pmet_HMR_2095_REV [cytosol] => 17beta-estradiol-3,4-quinone [cytosol] + GSH [cytosol]
   Genes: GSTA4

601. (reversible) (No15)
   2.8935e-08 prot_Q16772 [extracellular] + pmet_HMR_2095_REV [cytosol] => 17beta-estradiol-3,4-quinone [cytosol] + GSH [cytosol]
   Genes: GSTA3

602. (reversible) (No16)
   2.8935e-08 prot_Q7RTV2 [extracellular] + pmet_HMR_2095_REV [cytosol] => 17beta-estradiol-3,4-quinone [cytosol] + GSH [cytosol]
   Genes: GSTA5

603. (reversible) (No17)
   2.8935e-08 prot_Q9Y2Q3 [extracellular] + pmet_HMR_2095_REV [cytosol] => 17beta-estradiol-3,4-quinone [cytosol] + GSH [cytosol]
   Genes: GSTK1

604. (reversible) (No18)
   2.8935e-08 prot_P28161 [extracellular] + pmet_HMR_2095_REV [cytosol] => 17beta-estradiol-3,4-quinone [cytosol] + GSH [cytosol]
   Genes: GSTM2

605. (reversible) (No19)
   2.8935e-08 prot_P08263 [extracellular] + pmet_HMR_2095_REV [cytosol] => 17beta-estradiol-3,4-quinone [cytosol] + GSH [cytosol]
   Genes: GSTA1

606. (reversible) (No20)
   2.8935e-08 prot_P09210 [extracellular] + pmet_HMR_2095_REV [cytosol] => 17beta-estradiol-3,4-quinone [cytosol] + GSH [cytosol]
   Genes: GSTA2

607. (reversible) (No21)
   2.8935e-08 prot_P30711 [extracellular] + pmet_HMR_2095_REV [cytosol] => 17beta-estradiol-3,4-quinone [cytosol] + GSH [cytosol]
   Genes: GSTT1

608. (No2)
   2.0276e-07 prot_Q9H4Y5 [extracellular] + pmet_HMR_2095 [cytosol] => 4-hydroxy-17beta-estradiol-2-S-glutathione [cytosol]
   Genes: GSTO2

609. (No3)
   2.0276e-07 prot_P09211 [extracellular] + pmet_HMR_2095 [cytosol] => 4-hydroxy-17beta-estradiol-2-S-glutathione [cytosol]
   Genes: GSTP1

610. (No4)
   2.0276e-07 prot_Q99735 [extracellular] + pmet_HMR_2095 [cytosol] => 4-hydroxy-17beta-estradiol-2-S-glutathione [cytosol]
   Genes: MGST2

611. (No5)
   2.0276e-07 prot_O43708 [extracellular] + pmet_HMR_2095 [cytosol] => 4-hydroxy-17beta-estradiol-2-S-glutathione [cytosol]
   Genes: GSTZ1

612. (No6)
   2.0276e-07 prot_P0CG30 [extracellular] + pmet_HMR_2095 [cytosol] => 4-hydroxy-17beta-estradiol-2-S-glutathione [cytosol]
   Genes: GSTT2B

613. (No7)
   2.0276e-07 prot_P09488 [extracellular] + pmet_HMR_2095 [cytosol] => 4-hydroxy-17beta-estradiol-2-S-glutathione [cytosol]
   Genes: GSTM1

614. (No8)
   2.0276e-07 prot_P46439 [extracellular] + pmet_HMR_2095 [cytosol] => 4-hydroxy-17beta-estradiol-2-S-glutathione [cytosol]
   Genes: GSTM5

615. (No9)
   2.0276e-07 prot_P21266 [extracellular] + pmet_HMR_2095 [cytosol] => 4-hydroxy-17beta-estradiol-2-S-glutathione [cytosol]
   Genes: GSTM3

616. (No10)
   2.0276e-07 prot_O14880 [extracellular] + pmet_HMR_2095 [cytosol] => 4-hydroxy-17beta-estradiol-2-S-glutathione [cytosol]
   Genes: MGST3

617. (No11)
   2.0276e-07 prot_P78417 [extracellular] + pmet_HMR_2095 [cytosol] => 4-hydroxy-17beta-estradiol-2-S-glutathione [cytosol]
   Genes: GSTO1

618. (No12)
   2.0276e-07 prot_O60760 [extracellular] + pmet_HMR_2095 [cytosol] => 4-hydroxy-17beta-estradiol-2-S-glutathione [cytosol]
   Genes: HPGDS

619. (No13)
   2.0276e-07 prot_Q03013 [extracellular] + pmet_HMR_2095 [cytosol] => 4-hydroxy-17beta-estradiol-2-S-glutathione [cytosol]
   Genes: GSTM4

620. (No14)
   2.0276e-07 prot_O15217 [extracellular] + pmet_HMR_2095 [cytosol] => 4-hydroxy-17beta-estradiol-2-S-glutathione [cytosol]
   Genes: GSTA4

621. (No15)
   2.0276e-07 prot_Q16772 [extracellular] + pmet_HMR_2095 [cytosol] => 4-hydroxy-17beta-estradiol-2-S-glutathione [cytosol]
   Genes: GSTA3

622. (No16)
   2.0276e-07 prot_Q7RTV2 [extracellular] + pmet_HMR_2095 [cytosol] => 4-hydroxy-17beta-estradiol-2-S-glutathione [cytosol]
   Genes: GSTA5

623. (No17)
   2.0276e-07 prot_Q9Y2Q3 [extracellular] + pmet_HMR_2095 [cytosol] => 4-hydroxy-17beta-estradiol-2-S-glutathione [cytosol]
   Genes: GSTK1

624. (No18)
   2.0276e-07 prot_P28161 [extracellular] + pmet_HMR_2095 [cytosol] => 4-hydroxy-17beta-estradiol-2-S-glutathione [cytosol]
   Genes: GSTM2

625. (No19)
   2.0276e-07 prot_P08263 [extracellular] + pmet_HMR_2095 [cytosol] => 4-hydroxy-17beta-estradiol-2-S-glutathione [cytosol]
   Genes: GSTA1

626. (No20)
   2.0276e-07 prot_P09210 [extracellular] + pmet_HMR_2095 [cytosol] => 4-hydroxy-17beta-estradiol-2-S-glutathione [cytosol]
   Genes: GSTA2

627. (No21)
   2.0276e-07 prot_P30711 [extracellular] + pmet_HMR_2095 [cytosol] => 4-hydroxy-17beta-estradiol-2-S-glutathione [cytosol]
   Genes: GSTT1

628. (No2)
   2.8935e-08 prot_Q9H4Y5 [extracellular] + pmet_HMR_2072 [cytosol] => estrone-2,3-quinone [cytosol] + GSH [cytosol]
   Genes: GSTO2

629. (No3)
   2.8935e-08 prot_P09211 [extracellular] + pmet_HMR_2072 [cytosol] => estrone-2,3-quinone [cytosol] + GSH [cytosol]
   Genes: GSTP1

630. (No4)
   2.8935e-08 prot_Q99735 [extracellular] + pmet_HMR_2072 [cytosol] => estrone-2,3-quinone [cytosol] + GSH [cytosol]
   Genes: MGST2

631. (No5)
   2.8935e-08 prot_O43708 [extracellular] + pmet_HMR_2072 [cytosol] => estrone-2,3-quinone [cytosol] + GSH [cytosol]
   Genes: GSTZ1

632. (No6)
   2.8935e-08 prot_P0CG30 [extracellular] + pmet_HMR_2072 [cytosol] => estrone-2,3-quinone [cytosol] + GSH [cytosol]
   Genes: GSTT2B

633. (No7)
   2.8935e-08 prot_P09488 [extracellular] + pmet_HMR_2072 [cytosol] => estrone-2,3-quinone [cytosol] + GSH [cytosol]
   Genes: GSTM1

634. (No8)
   2.8935e-08 prot_P46439 [extracellular] + pmet_HMR_2072 [cytosol] => estrone-2,3-quinone [cytosol] + GSH [cytosol]
   Genes: GSTM5

635. (No9)
   2.8935e-08 prot_P21266 [extracellular] + pmet_HMR_2072 [cytosol] => estrone-2,3-quinone [cytosol] + GSH [cytosol]
   Genes: GSTM3

636. (No10)
   2.8935e-08 prot_O14880 [extracellular] + pmet_HMR_2072 [cytosol] => estrone-2,3-quinone [cytosol] + GSH [cytosol]
   Genes: MGST3

637. (No11)
   2.8935e-08 prot_P78417 [extracellular] + pmet_HMR_2072 [cytosol] => estrone-2,3-quinone [cytosol] + GSH [cytosol]
   Genes: GSTO1

638. (No12)
   2.8935e-08 prot_O60760 [extracellular] + pmet_HMR_2072 [cytosol] => estrone-2,3-quinone [cytosol] + GSH [cytosol]
   Genes: HPGDS

639. (No13)
   2.8935e-08 prot_Q03013 [extracellular] + pmet_HMR_2072 [cytosol] => estrone-2,3-quinone [cytosol] + GSH [cytosol]
   Genes: GSTM4

640. (No14)
   2.8935e-08 prot_O15217 [extracellular] + pmet_HMR_2072 [cytosol] => estrone-2,3-quinone [cytosol] + GSH [cytosol]
   Genes: GSTA4

641. (No15)
   2.8935e-08 prot_Q16772 [extracellular] + pmet_HMR_2072 [cytosol] => estrone-2,3-quinone [cytosol] + GSH [cytosol]
   Genes: GSTA3

642. (No16)
   2.8935e-08 prot_Q7RTV2 [extracellular] + pmet_HMR_2072 [cytosol] => estrone-2,3-quinone [cytosol] + GSH [cytosol]
   Genes: GSTA5

643. (No17)
   2.8935e-08 prot_Q9Y2Q3 [extracellular] + pmet_HMR_2072 [cytosol] => estrone-2,3-quinone [cytosol] + GSH [cytosol]
   Genes: GSTK1

644. (No18)
   2.8935e-08 prot_P28161 [extracellular] + pmet_HMR_2072 [cytosol] => estrone-2,3-quinone [cytosol] + GSH [cytosol]
   Genes: GSTM2

645. (No19)
   2.8935e-08 prot_P08263 [extracellular] + pmet_HMR_2072 [cytosol] => estrone-2,3-quinone [cytosol] + GSH [cytosol]
   Genes: GSTA1

646. (No20)
   2.8935e-08 prot_P09210 [extracellular] + pmet_HMR_2072 [cytosol] => estrone-2,3-quinone [cytosol] + GSH [cytosol]
   Genes: GSTA2

647. (No21)
   2.8935e-08 prot_P30711 [extracellular] + pmet_HMR_2072 [cytosol] => estrone-2,3-quinone [cytosol] + GSH [cytosol]
   Genes: GSTT1

648. (reversible) (No2)
   2.0276e-07 prot_Q9H4Y5 [extracellular] + pmet_HMR_2072_REV [cytosol] => 2-hydroxyestrone-4-S-glutathione [cytosol]
   Genes: GSTO2

649. (reversible) (No3)
   2.0276e-07 prot_P09211 [extracellular] + pmet_HMR_2072_REV [cytosol] => 2-hydroxyestrone-4-S-glutathione [cytosol]
   Genes: GSTP1

650. (reversible) (No4)
   2.0276e-07 prot_Q99735 [extracellular] + pmet_HMR_2072_REV [cytosol] => 2-hydroxyestrone-4-S-glutathione [cytosol]
   Genes: MGST2

651. (reversible) (No5)
   2.0276e-07 prot_O43708 [extracellular] + pmet_HMR_2072_REV [cytosol] => 2-hydroxyestrone-4-S-glutathione [cytosol]
   Genes: GSTZ1

652. (reversible) (No6)
   2.0276e-07 prot_P0CG30 [extracellular] + pmet_HMR_2072_REV [cytosol] => 2-hydroxyestrone-4-S-glutathione [cytosol]
   Genes: GSTT2B

653. (reversible) (No7)
   2.0276e-07 prot_P09488 [extracellular] + pmet_HMR_2072_REV [cytosol] => 2-hydroxyestrone-4-S-glutathione [cytosol]
   Genes: GSTM1

654. (reversible) (No8)
   2.0276e-07 prot_P46439 [extracellular] + pmet_HMR_2072_REV [cytosol] => 2-hydroxyestrone-4-S-glutathione [cytosol]
   Genes: GSTM5

655. (reversible) (No9)
   2.0276e-07 prot_P21266 [extracellular] + pmet_HMR_2072_REV [cytosol] => 2-hydroxyestrone-4-S-glutathione [cytosol]
   Genes: GSTM3

656. (reversible) (No10)
   2.0276e-07 prot_O14880 [extracellular] + pmet_HMR_2072_REV [cytosol] => 2-hydroxyestrone-4-S-glutathione [cytosol]
   Genes: MGST3

657. (reversible) (No11)
   2.0276e-07 prot_P78417 [extracellular] + pmet_HMR_2072_REV [cytosol] => 2-hydroxyestrone-4-S-glutathione [cytosol]
   Genes: GSTO1

658. (reversible) (No12)
   2.0276e-07 prot_O60760 [extracellular] + pmet_HMR_2072_REV [cytosol] => 2-hydroxyestrone-4-S-glutathione [cytosol]
   Genes: HPGDS

659. (reversible) (No13)
   2.0276e-07 prot_Q03013 [extracellular] + pmet_HMR_2072_REV [cytosol] => 2-hydroxyestrone-4-S-glutathione [cytosol]
   Genes: GSTM4

660. (reversible) (No14)
   2.0276e-07 prot_O15217 [extracellular] + pmet_HMR_2072_REV [cytosol] => 2-hydroxyestrone-4-S-glutathione [cytosol]
   Genes: GSTA4

661. (reversible) (No15)
   2.0276e-07 prot_Q16772 [extracellular] + pmet_HMR_2072_REV [cytosol] => 2-hydroxyestrone-4-S-glutathione [cytosol]
   Genes: GSTA3

662. (reversible) (No16)
   2.0276e-07 prot_Q7RTV2 [extracellular] + pmet_HMR_2072_REV [cytosol] => 2-hydroxyestrone-4-S-glutathione [cytosol]
   Genes: GSTA5

663. (reversible) (No17)
   2.0276e-07 prot_Q9Y2Q3 [extracellular] + pmet_HMR_2072_REV [cytosol] => 2-hydroxyestrone-4-S-glutathione [cytosol]
   Genes: GSTK1

Subsystem: Estrogen metabolism